Path2Models BMID000000141692: alpha-Linolenic acid metabolism
Organism: Staphylococcus epidermidis (strain ATCC 12228)
3 reactions and 1 gene.
The model assigns no subsystems; reactions are grouped by the KEGG pathway of their KEGG reaction, so a group may be only a fragment of its pathway. Arrows are two-way because the pipeline did not curate directions.

- H(+) + NADH(2-) + OPC8-3-ketoacyl-CoA <=> OPC8-3-hydroxyacyl-CoA + NAD(+) in the intracellular. R07890 (EC 1.1.1.211, 1.1.1.35), encoded by MetaCyc_GCDG_222_MONOMER.
- H(+) + NADH(2-) + OPC6-3-ketoacyl-CoA <=> OPC6-3-hydroxyacyl-CoA + NAD(+) in the intracellular. R07894 (EC 1.1.1.211, 1.1.1.35), encoded by MetaCyc_GCDG_222_MONOMER.
- H(+) + NADH(2-) + OPC4-3-ketoacyl-CoA <=> OPC4-3-hydroxyacyl-CoA + NAD(+) in the intracellular. R07898 (EC 1.1.1.211, 1.1.1.35), encoded by MetaCyc_GCDG_222_MONOMER.